One subsystem of Generated by homology with MetaCyc database (JunGeng/Microbiota-D3), a genome-scale metabolic model of an organism or community that the file does not name: 5 reactions and 9 genes.

1. 2-keto-3-deoxygluconate kinase;2-dehydro-3-deoxygluconokinase;2-keto-3-deoxy-gluconate kinase;2-dehydro-3-deoxy-D-gluconate kinase;2-dehydro-3-deoxygluconate kinase, EC 2.7.1.178, 2.7.1.45
   2-dehydro-3-deoxy-D-gluconate + ATP → 2-dehydro-3-deoxy-D-gluconate 6-phosphate + ADP + H+  (system)
   Genes: WP_022038552.1 or WP_024853448.1

2. 2-dehydro-3-deoxy-D-gluconate-6-phosphate aldolase;2-keto-3-deoxygluconate 6-phosphate aldolase;2-dehydro-3-deoxy-phosphogluconate aldolase;2-dehydro-3-deoxy-D-gluconate-6-phosphate D-glyceraldehyde-3-phosphate-lyase (pyruvate-forming), EC 4.1.2.55, 4.1.2.14
   2-dehydro-3-deoxy-D-gluconate 6-phosphate → D-glyceraldehyde 3-phosphate + pyruvate  (system)
   Genes: WP_024853098.1

3. 2,3-bisphosphoglycerate-independent phosphoglycerate mutase;2,3-bisphosphoglycerate-dependent phosphoglycerate mutase;cofactor-independent phosphoglycerate mutase, EC 5.4.2.12
   2-phospho-D-glycerate ⇌ 3-phospho-D-glycerate  (system)
   Genes: WP_009244352.1 or WP_024854549.1 or WP_081741055.1

4. enolase;phosphoglycerate enolase;phosphopyruvate hydratase, EC 4.2.1.11
   2-phospho-D-glycerate ⇌ phosphoenolpyruvate + H2O  (system)
   Genes: WP_024853193.1 or WP_024854688.1

5. pyruvate kinase, EC 2.7.1.40
   ADP + phosphoenolpyruvate + H+ → ATP + pyruvate  (system)
   Genes: WP_024852453.1

Subsystem: Entner-Doudoroff pathway III (semi-phosphorylative)